Nicotinate and nicotinamide metabolism in Limosilactobacillus reuteri
Subsystem of Lactobacillus reuteri strain KLR2008 (Tjmoutinho/Lactobacillus), a genome-scale metabolic model of Limosilactobacillus reuteri. It holds 10 reactions and 8 genes.
The model file names no subsystems; reactions are grouped by the subsystem or pathway that their identifiers have in BiGG, VMH, KEGG or MetaCyc, so a group may be only a fragment of its pathway.

1. N-Ribosylnicotinamide:orthophosphate ribosyltransferase (rxn01646_c), EC 2.4.2.1
   Phosphate + N-Ribosylnicotinamide <=> H+ + Nicotinamide + Ribose 1-phosphate  (cytosol)
   Genes: 1598_._305_._peg_._1272

2. Nicotinate D-ribonucleoside:orthophosphate ribosyltransferase (rxn01647_c), EC 2.4.2.1
   Phosphate + Nicotinate D-ribonucleoside <=> H+ + Niacin + Ribose 1-phosphate  (cytosol)
   Genes: 1598_._305_._peg_._1272

3. Nicotinate D-ribonucleotide:diphosphate phosphoribosyltransferase (rxn01265_c), EC 2.4.2.11
   PPi + Nicotinate ribonucleotide <=> PRPP + Niacin  (cytosol)
   Genes: 1598_._305_._peg_._50

4. Nicotinate-nucleotide:pyrophosphate phosphoribosyltransferase (carboxylating) (rxn02402_c), EC 2.4.2.19
   H+ + PRPP + Quinolinate => CO2 + PPi + Nicotinate ribonucleotide  (cytosol)
   Genes: 1598_._305_._peg_._1001

5. ATP:nicotinamide-nucleotide adenylyltransferase (rxn02155_c), EC 2.7.7.1, 2.7.7.18
   ATP + Nicotinate ribonucleotide <=> PPi + Deamido-NAD  (cytosol)
   Genes: 1598_._305_._peg_._455 or 1598_._305_._peg_._455

6. deamido-NAD+:ammonia ligase (AMP-forming) (rxn00138_c), EC 6.3.1.5, 6.3.5.1
   ATP + NH3 + Deamido-NAD => NAD + PPi + AMP + 2 H+  (cytosol)
   Genes: 1598_._305_._peg_._49

7. ATP:N-ribosylnicotinamide 5'-phosphotransferase (rxn01671_c), EC 2.7.1.22
   ATP + N-Ribosylnicotinamide <=> ADP + H+ + Nicotinamide ribonucleotide  (cytosol)
   Genes: 1598_._305_._peg_._839

8. ATP:nicotinamide-nucleotide adenylyltransferase (rxn00105_c), EC 2.7.7.1, 2.7.7.18
   ATP + Nicotinamide ribonucleotide <=> NAD + PPi  (cytosol)
   Genes: 1598_._305_._peg_._455

9. ATP:NAD+ 2'-phosphotransferase (rxn00077_c), EC 2.7.1.23
   ATP + NAD <=> NADP + ADP + H+  (cytosol)
   Genes: 1598_._305_._peg_._1951

10. 2,6-dihydroxypseudooxynicotinehydrolase (rxn07346_c), EC 3.7.1.-, 3.7.1.19
   H2O + 2,6-Dihydroxypseudooxynicotine <=> H+ + 2,6-Dihydroxypyridine + 4-Methylaminobutyrate  (cytosol)
   Genes: 1598_._305_._peg_._621